One subsystem of Diaphorobacter-nitroreducens (paromita98/RECONSTRUCTION-OF-GENOME-SCALE-METABOLIC-MODEL), a genome-scale metabolic model of Diaphorobacter nitroreducens: 4 reactions and 7 genes.

1. 3-oxoadipate:NAD+ oxidoreductase, EC 1.3.1.32
   H+ + NADH + Maleylacetate -> NAD + 3-Oxoadipate  (cytosol)
   Genes: NZ_CP016278_1_1146172_1147626 or NZ_CP016278_1_1242320_1243795 or NZ_CP016278_1_2094797_2096215 or NZ_CP016278_1_2209637_2208204 or NZ_CP016278_1_470053_468872 or NZ_CP016278_1_747386_745956

2. 3-oxoadipate:NADP+ oxidoreductase, EC 1.3.1.32
   H+ + NADPH + Maleylacetate -> NADP + 3-Oxoadipate  (cytosol)
   Genes: NZ_CP016278_1_1146172_1147626 or NZ_CP016278_1_1242320_1243795 or NZ_CP016278_1_2094797_2096215 or NZ_CP016278_1_2209637_2208204 or NZ_CP016278_1_470053_468872 or NZ_CP016278_1_747386_745956

3. 1,2,4-trihydroxybenzene:NAD oxidoreductase, EC 1.6.5.7
   2 H+ + NADH + Hydroxybenzoquinone -> NAD + Hydroxyquinol  (cytosol)
   Genes: NZ_CP016278_1_1425842_1425318

4. maleylacetate reductase, EC 1.3.1.32
   H+ + NADH + 5-Methylmaleylacetate -> NAD + 2-Methyl-3-oxoadipate  (cytosol)
   Genes: NZ_CP016278_1_1146172_1147626 or NZ_CP016278_1_1242320_1243795 or NZ_CP016278_1_2094797_2096215 or NZ_CP016278_1_2209637_2208204 or NZ_CP016278_1_470053_468872 or NZ_CP016278_1_747386_745956

Subsystem: 4-nitrophenol degradation II